One subsystem of SRR9220656.asm1 (Gibbons-Lab/2021_microbiome_course_data), a genome-scale metabolic model of an organism or community that the file does not name: 7 reactions and 15 genes.
The model file names no subsystems; reactions are grouped by the subsystem or pathway that their identifiers have in BiGG, VMH, KEGG or MetaCyc, so a group may be only a fragment of its pathway.

1. Cytochrome-c oxidase (2 protons translocated) periplasm, EC 1.9.3.1
   2 Ferrocytochrome C [cytosol] + 4 H+ [cytosol] + 0.5 O2 [cytosol] → 2 Ferricytochrome c [cytosol] + H2O [cytosol] + 2 H+ [periplasm]
   Genes: k141_199_62 and k141_199_63

2. Cytochrome b Cytochrome c electron transfer
   Ferricytochrome c + Ferrocytochrome c C42H53FeN8O6S2 ⇌ Ferricytochrome b + Ferrocytochrome C  (cytosol)
   Genes: k141_190_9

3. Cytochrome b Menaquinone oxidoreductase
   2 Ferricytochrome b [cytosol] + Menaquinol 8 [cytosol] → 2 Ferrocytochrome c C42H53FeN8O6S2 [cytosol] + 2 H+ [periplasm] + Menaquinone 8 [cytosol]
   Genes: k141_142_59

4. Menaquinone:FAD oxidoreductase
   FADH2 + Menaquinone 8 → FAD + Menaquinol 8  (cytosol)
   Genes: k141_142_87 or k141_142_88 or k141_196_70

5. Menaquinone cytochrome oxidoreductase (periplasmic) 3 proton translocated / 2e-
   2 Ferricytochrome c [cytosol] + H+ [cytosol] + Menaquinol 8 [cytosol] → 2 Ferrocytochrome C [cytosol] + 3 H+ [periplasm] + Menaquinone 8 [cytosol]
   Genes: k141_73_26

6. Formate Dehydrogenase (menaquinone-8) (periplasm) 2 protons, EC 1.2.2.1
   Formate [periplasm] + 3 H+ [cytosol] + Menaquinone 8 [cytosol] → CO2 [periplasm] + 2 H+ [periplasm] + Menaquinol 8 [cytosol]
   Genes: k141_27_21 and k141_27_22

7. Hydrogenase (menaquinone8: 2 protons)
   Hydrogen [cytosol] + 2 H+ [cytosol] + Menaquinone 8 [cytosol] → 2 H+ [extracellular space] + Menaquinol 8 [cytosol]
   Genes: k141_125_270 and k141_125_271 and k141_125_288 and k141_149_96 and k141_157_11

Genes: k141_199_62, k141_199_63, k141_190_9, k141_142_59, k141_73_26, k141_142_87, k141_142_88, k141_196_70, k141_27_21, k141_27_22, k141_125_270, k141_125_271, k141_125_288, k141_149_96, k141_157_11

Subsystem: Energy Metabolism